Transport, periplasmatic in Pseudomonas aeruginosa 39016 (part 1 of 2)
Subsystem of AGORA2 Pseudomonas aeruginosa 39016, a genome-scale metabolic model of Pseudomonas aeruginosa 39016, version 2.01. It holds 398 reactions.
Reactions are grouped by the subsystem they have in other AGORA2 strains.

- 1,5-Diaminopentane [extracellular] <-> 1,5-Diaminopentane [periplasm]. 1,5-Diaminopentane diffusion extracellular to periplasm, no gene assigned.
- 1,5-Diaminopentane [cytoplasm] + H+ [periplasm] + L-lysine [periplasm] <-> 1,5-Diaminopentane [periplasm] + H+ [cytoplasm] + L-lysine [cytoplasm]. Lysine/Cadaverine antiporter, periplasmatic, no gene assigned.
- H+ [periplasm] + L-lysine [periplasm] <-> H+ [cytoplasm] + L-lysine [cytoplasm]. L-lysine reversible transport via proton symport, periplasmatic, no gene assigned.
- H+ [periplasm] + L-lysine [cytoplasm] -> H+ [cytoplasm] + L-lysine [periplasm]. L-lysine transport out via proton antiport (cytoplasm to extracellular), periplasmatic, no gene assigned.
- L-lysine [extracellular] <-> L-lysine [periplasm]. L-lysine diffusion extracellular to periplasm, no gene assigned.
- 1,5-Diaminopentane [cytoplasm] -> 1,5-Diaminopentane [periplasm]. 1,5-Diaminopentane (cadaverine) export, periplasmatic, no gene assigned.
- 2-Hydroxyphenylacetate [extracellular] <-> 2-Hydroxyphenylacetate [periplasm]. 2-Hydroxyphenylacetate diffusion extracellular to periplasm, no gene assigned.
- 2-Hydroxyphenylacetate [periplasm] + H+ [periplasm] <-> 2-Hydroxyphenylacetate [cytoplasm] + H+ [cytoplasm]. 2-Hydroxyphenylacetate transport in via proton symport reversible, periplasmatic, no gene assigned.
- (3,4-dihydroxyphenyl)acetate [extracellular] <-> (3,4-dihydroxyphenyl)acetate [periplasm]. (3,4-dihydroxyphenyl)acetate diffusion extracellular to periplasm, no gene assigned.
- (3,4-dihydroxyphenyl)acetate [periplasm] + H+ [periplasm] <-> (3,4-dihydroxyphenyl)acetate [cytoplasm] + H+ [cytoplasm]. (3,4-dihydroxyphenyl)acetate transport in via proton symport reversible, periplasmatic, no gene assigned.
- L-dopa [extracellular] <-> L-dopa [periplasm]. L-dopa diffusion extracellular to periplasm, no gene assigned.
- L-dopa [periplasm] + Dopamine [cytoplasm] <-> L-dopa [cytoplasm] + Dopamine [periplasm]. L-Dopa/Dopamine antiport, periplasmatic, no gene assigned.
- Dopamine [extracellular] <-> Dopamine [periplasm]. Dopamine diffusion extracellular to periplasm, no gene assigned.
- 3-Hydroxyphenylacetate [extracellular] <-> 3-Hydroxyphenylacetate [periplasm]. 3-Hydroxyphenylacetate diffusion extracellular to periplasm, no gene assigned.
- 3-Hydroxyphenylacetate [periplasm] + H+ [periplasm] <-> 3-Hydroxyphenylacetate [cytoplasm] + H+ [cytoplasm]. 3-Hydroxyphenylacetate transport in via proton symport reversible, periplasmatic, no gene assigned.
- 4-Aminobutanoate [extracellular] <-> 4-Aminobutanoate [periplasm]. 4-Aminobutanoate diffusion extracellular to periplasm, no gene assigned.
- 4-Aminobutanoate [periplasm] + H+ [periplasm] <-> 4-Aminobutanoate [cytoplasm] + H+ [cytoplasm]. Transport of 4-Aminobutyrate  via Proton Symport, Reversible, periplasmatic, no gene assigned.
- 4-hydroxyphenylacetate [extracellular] <-> 4-hydroxyphenylacetate [periplasm]. 4-hydroxyphenylacetate diffusion extracellular to periplasm, no gene assigned.
- 4-hydroxyphenylacetate [periplasm] + H+ [periplasm] <-> 4-hydroxyphenylacetate [cytoplasm] + H+ [cytoplasm]. hydroxyphenylacetate transport in via proton symporter, periplasmatic, no gene assigned.
- 5-Aminosalicylic Acid (Mesalamine) [extracellular] <-> 5-Aminosalicylic Acid (Mesalamine) [periplasm]. 5-aminosalicylic acid (Mesalamine) diffusion extracellular to periplasm, no gene assigned.
- 5-Aminosalicylic Acid (Mesalamine) [periplasm] + H+ [periplasm] <-> 5-Aminosalicylic Acid (Mesalamine) [cytoplasm] + H+ [cytoplasm]. 5-Aminosalicylic Acid (Mesalamine) transport via proton symport, periplasmatic, no gene assigned.
- 5-Fluorouracil [extracellular] <-> 5-Fluorouracil [periplasm]. 5-Fluorouracil diffusion extracellular to periplasm, no gene assigned.
- 5-Fluorouracil [periplasm] <-> 5-Fluorouracil [cytoplasm]. 5-Fluorouracil transport via Faciliated Diffusion, periplasmatic, no gene assigned.
- 7-Aminoclonazepam [extracellular] <-> 7-Aminoclonazepam [periplasm]. 7-Aminoclonazepam diffusion extracellular to periplasm, no gene assigned.
- 7-Aminoclonazepam [periplasm] <-> 7-Aminoclonazepam [cytoplasm]. 7-Aminoclonazepam transport, reversible, hypothetical reaction, periplasmatic, no gene assigned.
- 4-Aminobenzoyl-Beta-Alanine [extracellular] <-> 4-Aminobenzoyl-Beta-Alanine [periplasm]. 4-Aminobenzoyl-Beta-Alanine diffusion extracellular to periplasm, no gene assigned.
- 4-Aminobenzoyl-Beta-Alanine [periplasm] + H+ [periplasm] <-> 4-Aminobenzoyl-Beta-Alanine [cytoplasm] + H+ [cytoplasm]. 4-Aminobenzoyl-Beta-Alanine transport via proton symport, periplasmatic, no gene assigned.
- N-Acetyl-5-Aminosalicylic Acid [cytoplasm] <-> N-Acetyl-5-Aminosalicylic Acid [periplasm]. N-Acetyl-5-Aminosalicylic Acid permease, periplasmatic, no gene assigned.
- N-Acetyl-5-Aminosalicylic Acid [extracellular] <-> N-Acetyl-5-Aminosalicylic Acid [periplasm]. N-Acetyl-5-Aminosalicylic Acid diffusion extracellular to periplasm, no gene assigned.
- Acetoacetate [extracellular] <-> Acetoacetate [periplasm]. acetoacetate diffusion extracellular to periplasm, no gene assigned.
- Acetoacetate [periplasm] + H+ [periplasm] <-> Acetoacetate [cytoplasm] + H+ [cytoplasm]. Acetoacetate Transport via Proton Symport, periplasmatic, no gene assigned.
- Acetaldehyde [extracellular] <-> Acetaldehyde [periplasm]. acetaldehyde diffusion extracellular to periplasm, no gene assigned.
- Acetaldehyde [periplasm] <-> Acetaldehyde [cytoplasm]. Acetaldehyde Reversible Transport, periplasmatic, no gene assigned.
- N-acetyl-D-glucosamine [extracellular] <-> N-acetyl-D-glucosamine [periplasm]. N-acetyl-D-glucosamine diffusion extracellular to periplasm, no gene assigned.
- N-acetyl-D-glucosamine [periplasm] + Phosphoenolpyruvate [cytoplasm] -> N-acetyl-D-glucosamine 6-phosphate(2-) [cytoplasm] + Pyruvate [cytoplasm]. N-Acetyl-D-glucosamine transport via PEP:Pyr PTS, periplasmatic, no gene assigned.
- H+ [periplasm] + Pyruvate [periplasm] <-> H+ [cytoplasm] + Pyruvate [cytoplasm]. Transport of Pyruvate Reversible via Proton Symport, periplasmatic, no gene assigned.
- N-Acetylisoniazid [cytoplasm] <-> N-Acetylisoniazid [periplasm]. N-Acetylisoniazid permease, periplasmatic, no gene assigned.
- N-Acetylisoniazid [extracellular] <-> N-Acetylisoniazid [periplasm]. N-Acetylisoniazid diffusion extracellular to periplasm, no gene assigned.
- Acetate [extracellular] <-> Acetate [periplasm]. acetate diffusion extracellular to periplasm, no gene assigned.
- Acetate [periplasm] <-> Acetate [cytoplasm]. acetate transporter, periplasmatic, no gene assigned.
- Adenine [extracellular] <-> Adenine [periplasm]. Adenine diffusion extracellular to periplasm, no gene assigned.
- Adenosylcobalamin [extracellular] <-> Adenosylcobalamin [periplasm]. Adenosylcobalamin diffusion extracellular to periplasm, no gene assigned.
- Adenosylcobalamin [periplasm] + ATP [cytoplasm] + H2O [cytoplasm] -> Adenosylcobalamin [cytoplasm] + ADP [cytoplasm] + H+ [cytoplasm] + phosphate [cytoplasm]. Adenosylcobalamin transport via ABC system, periplasmatic, no gene assigned.
- Adenosylcobalamin [cytoplasm] -> Adenosylcobalamin [periplasm]. Release of B12 by SIMPle Diffusion, periplasmatic, no gene assigned.
- 2-Oxoglutarate [extracellular] <-> 2-Oxoglutarate [periplasm]. 2-Oxoglutarate diffusion extracellular to periplasm, no gene assigned.
- 2-Oxoglutarate [periplasm] + H+ [periplasm] <-> 2-Oxoglutarate [cytoplasm] + H+ [cytoplasm]. 2-oxoglutarate reversible transport via symport, periplasmatic, no gene assigned.
- L-alanyl-L-aspartate [extracellular] <-> L-alanyl-L-aspartate [periplasm]. L-alanyl-L-aspartate diffusion extracellular to periplasm, no gene assigned.
- L-alanyl-L-aspartate [periplasm] + ATP [cytoplasm] + H2O [cytoplasm] -> ADP [cytoplasm] + L-alanyl-L-aspartate [cytoplasm] + H+ [cytoplasm] + phosphate [cytoplasm]. L-alanyl-L-aspartate transport via ABC system, periplasmatic, no gene assigned.
- L-alanyl-L-glutamine [extracellular] <-> L-alanyl-L-glutamine [periplasm]. L-alanyl-L-glutamine diffusion extracellular to periplasm, no gene assigned.
- L-alanyl-L-glutamine [periplasm] + ATP [cytoplasm] + H2O [cytoplasm] -> ADP [cytoplasm] + L-alanyl-L-glutamine [cytoplasm] + H+ [cytoplasm] + phosphate [cytoplasm]. L-alanyl-L-glutamine transport via ABC system, periplasmatic, no gene assigned.
- L-alanyl-L-glutamate [extracellular] <-> L-alanyl-L-glutamate [periplasm]. L-alanyl-L-glutamate diffusion extracellular to periplasm, no gene assigned.
- L-alanyl-L-glutamate [periplasm] + ATP [cytoplasm] + H2O [cytoplasm] -> ADP [cytoplasm] + L-alanyl-L-glutamate [cytoplasm] + H+ [cytoplasm] + phosphate [cytoplasm]. L-alanyl-L-glutamate transport via ABC system, periplasmatic, no gene assigned.
- L-alanylglycine [extracellular] <-> L-alanylglycine [periplasm]. L-alanylglycine diffusion extracellular to periplasm, no gene assigned.
- L-alanylglycine [periplasm] + ATP [cytoplasm] + H2O [cytoplasm] -> ADP [cytoplasm] + L-alanylglycine [cytoplasm] + H+ [cytoplasm] + phosphate [cytoplasm]. L-alanylglycine transport via ABC system, periplasmatic, no gene assigned.
- L-alanyl-L-histidine [extracellular] <-> L-alanyl-L-histidine [periplasm]. L-alanyl-L-histidine diffusion extracellular to periplasm, no gene assigned.
- L-alanyl-L-histidine [periplasm] + ATP [cytoplasm] + H2O [cytoplasm] -> ADP [cytoplasm] + L-alanyl-L-histidine [cytoplasm] + H+ [cytoplasm] + phosphate [cytoplasm]. L-alanyl-L-histidine transport via ABC system, periplasmatic, no gene assigned.
- L-alanyl-L-leucine [extracellular] <-> L-alanyl-L-leucine [periplasm]. L-alanyl-L-leucine diffusion extracellular to periplasm, no gene assigned.
- L-alanyl-L-leucine [periplasm] + ATP [cytoplasm] + H2O [cytoplasm] -> ADP [cytoplasm] + L-alanyl-L-leucine [cytoplasm] + H+ [cytoplasm] + phosphate [cytoplasm]. L-alanyl-L-leucine transport via ABC system, periplasmatic, no gene assigned.
- L-alanyl-L-threonine [extracellular] <-> L-alanyl-L-threonine [periplasm]. L-alanyl-L-threonine diffusion extracellular to periplasm, no gene assigned.
- L-alanyl-L-threonine [periplasm] + ATP [cytoplasm] + H2O [cytoplasm] -> ADP [cytoplasm] + L-alanyl-L-threonine [cytoplasm] + H+ [cytoplasm] + phosphate [cytoplasm]. L-alanyl-L-threonine transport via ABC system, periplasmatic, no gene assigned.
- L-alanine [extracellular] <-> L-alanine [periplasm]. L-alanine diffusion extracellular to periplasm, no gene assigned.
- L-alanine [periplasm] <-> L-alanine [cytoplasm]. Transport of Alanine via Pat4, periplasmatic, no gene assigned.
- L-alanine [periplasm] + H+ [periplasm] -> L-alanine [cytoplasm] + H+ [cytoplasm]. L-alanine transport in via proton symport, periplasmatic, no gene assigned.
- 7-Amino Nitrozepam [extracellular] <-> 7-Amino Nitrozepam [periplasm]. 7-Amino Nitrozepam diffusion extracellular to periplasm, no gene assigned.
- 7-Amino Nitrozepam [periplasm] <-> 7-Amino Nitrozepam [cytoplasm]. 7-Amino Nitrozepam transport, reversible, hypothetical reaction, periplasmatic, no gene assigned.
- Arbutin [extracellular] <-> Arbutin [periplasm]. Arbutin diffusion extracellular to periplasm, no gene assigned.
- Arbutin [periplasm] + Phosphoenolpyruvate [cytoplasm] -> Arbutin 6-phosphate [cytoplasm] + Pyruvate [cytoplasm]. arbutin transport via PEP:Pyr PTS, periplasmatic, no gene assigned.
- L-arginine [extracellular] <-> L-arginine [periplasm]. L-arginine diffusion extracellular to periplasm, no gene assigned.
- L-arginine [periplasm] + H+ [periplasm] -> L-arginine [cytoplasm] + H+ [cytoplasm]. L arginine transport in via proton symport, periplasmatic, no gene assigned.
- L-arginine [periplasm] + Ornithine [cytoplasm] <-> L-arginine [cytoplasm] + Ornithine [periplasm]. Y+Lat2 Utilized Transport, periplasmatic, no gene assigned.
- H+ [periplasm] + Ornithine [periplasm] <-> H+ [cytoplasm] + Ornithine [cytoplasm]. orntithine reversible transport in via proton symport, periplasmatic, no gene assigned.
- Ornithine [extracellular] <-> Ornithine [periplasm]. Ornithine diffusion extracellular to periplasm, no gene assigned.
- L-asparagine [extracellular] <-> L-asparagine [periplasm]. L-asparagine diffusion extracellular to periplasm, no gene assigned.
- L-asparagine [periplasm] + H+ [periplasm] <-> L-asparagine [cytoplasm] + H+ [cytoplasm]. L-asparagine reversible transport via proton symport, periplasmatic, no gene assigned.
- arsenite [extracellular] <-> arsenite [periplasm]. arsenite diffusion extracellular to periplasm, no gene assigned.
- arsenite [periplasm] <-> arsenite [cytoplasm]. arsenite transport via diffusion, periplasmatic, no gene assigned.
- arsenate [extracellular] <-> arsenate [periplasm]. arsenate diffusion extracellular to periplasm, no gene assigned.
- arsenate [periplasm] <-> arsenate [cytoplasm]. Arsenate transport via permease, periplasmatic, no gene assigned.
- L-aspartate [extracellular] <-> L-aspartate [periplasm]. L-aspartate diffusion extracellular to periplasm, no gene assigned.
- L-aspartate [periplasm] + ATP [cytoplasm] + H2O [cytoplasm] -> ADP [cytoplasm] + L-aspartate [cytoplasm] + H+ [cytoplasm] + phosphate [cytoplasm]. L-aspartate transport via ABC system, periplasmatic (EC 3.6.3.21), no gene assigned.
- L-aspartate [periplasm] + H+ [periplasm] <-> L-aspartate [cytoplasm] + H+ [cytoplasm]. L-aspartate reversible transport via proton symport, periplasmatic, no gene assigned.
- L-aspartate [periplasm] + 2 H+ [periplasm] -> L-aspartate [cytoplasm] + 2 H+ [cytoplasm]. Aspartate transport via proton symport (2 H) irreversible, periplasmatic, no gene assigned.
- (R)-3-hydroxybutyrate [extracellular] <-> (R)-3-hydroxybutyrate [periplasm]. (R)-3-hydroxybutyrate diffusion extracellular to periplasm, no gene assigned.
- (R)-3-hydroxybutyrate [periplasm] <-> (R)-3-hydroxybutyrate [cytoplasm]. Transport of (R)-3-hydroxybutanoate [extraorganism-cytosol](passive), periplasmatic, no gene assigned.
- N(alpha)-Benzyloxycarbonyl-L-leucine [periplasm] + H+ [periplasm] <-> N(alpha)-Benzyloxycarbonyl-L-leucine [cytoplasm] + H+ [cytoplasm]. N(alpha)-Benzyloxycarbonyl-L-leucine transport via proton symport, periplasmatic, no gene assigned.
- R R 2 3 Butanediol [extracellular] <-> R R 2 3 Butanediol [periplasm]. R 2 3 Butanediol diffusion extracellular to periplasm, no gene assigned.
- R R 2 3 Butanediol [cytoplasm] <-> R R 2 3 Butanediol [periplasm]. R R butanediol transport inout via diffusion reversible, periplasmatic, no gene assigned.
- butanesulfonate [extracellular] <-> butanesulfonate [periplasm]. butanesulfonate diffusion extracellular to periplasm, no gene assigned.
- ATP [cytoplasm] + butanesulfonate [periplasm] + H2O [cytoplasm] -> ADP [cytoplasm] + butanesulfonate [cytoplasm] + H+ [cytoplasm] + phosphate [cytoplasm]. butanesulfonate transport via ABC system, periplasmatic, no gene assigned.
- Butyrate [extracellular] <-> Butyrate [periplasm]. butyrate diffusion extracellular to periplasm, no gene assigned.
- Butyrate [periplasm] + H+ [periplasm] -> Butyrate [cytoplasm] + H+ [cytoplasm]. Butyrate transport via proton symport, periplasmatic, no gene assigned.
- Benzamide [periplasm] + H+ [periplasm] <-> Benzamide [cytoplasm] + H+ [cytoplasm]. Benzamide transport via proton symport, periplasm, no gene assigned.
- Balsalazide [extracellular] <-> Balsalazide [periplasm]. Balsalazide diffusion extracellular to periplasm, no gene assigned.
- Balsalazide [periplasm] + H+ [periplasm] <-> Balsalazide [cytoplasm] + H+ [cytoplasm]. Balsalazide transport via proton symport, periplasmatic, no gene assigned.
- benzoate [cytoplasm] -> benzoate [periplasm]. beta-glucuronidase reaction product export Benzoate, periplasmatic, no gene assigned.
- benzoate [extracellular] <-> benzoate [periplasm]. benzoate diffusion extracellular to periplasm, no gene assigned.
- chenodeoxycholate [extracellular] <-> chenodeoxycholate [periplasm]. chenodeoxycholate diffusion extracellular to periplasm, no gene assigned.
- calcium(2+) [extracellular] <-> calcium(2+) [periplasm]. calcium(2+) diffusion extracellular to periplasm (EC 3.6.3.8), no gene assigned.
- calcium(2+) [periplasm] + H+ [cytoplasm] -> calcium(2+) [cytoplasm] + H+ [periplasm]. Calcium transport via proton antiport, irreversible, periplasmatic, no gene assigned.
- Cob(I)alamin [extracellular] <-> Cob(I)alamin [periplasm]. Cob(I)alamin diffusion extracellular to periplasm, no gene assigned.
- ATP [cytoplasm] + Cob(I)alamin [periplasm] + H2O [cytoplasm] -> ADP [cytoplasm] + Cob(I)alamin [cytoplasm] + H+ [cytoplasm] + phosphate [cytoplasm]. Cob(1)alamin transport via ABC system, periplasmatic (EC 3.6.3.33), no gene assigned.
- Cob(I)alamin [cytoplasm] -> Cob(I)alamin [periplasm]. Cobalamin secretion, periplasmatic, no gene assigned.
- Cob(II)alamin [extracellular] <-> Cob(II)alamin [periplasm]. Cob(II)alamin diffusion extracellular to periplasm, no gene assigned.
- ATP [cytoplasm] + Cob(II)alamin [periplasm] + H2O [cytoplasm] -> ADP [cytoplasm] + Cob(II)alamin [cytoplasm] + H+ [cytoplasm] + phosphate [cytoplasm]. Cob(II)alamin transport via ABC system, periplasmatic, no gene assigned.
- ATP [cytoplasm] + Cadmium [cytoplasm] + H2O [cytoplasm] -> ADP [cytoplasm] + Cadmium [periplasm] + H+ [cytoplasm] + phosphate [cytoplasm]. cadmium transport out via ABC system, periplasmatic, no gene assigned.
- Cadmium [cytoplasm] + H+ [periplasm] + potassium [periplasm] <-> Cadmium [periplasm] + H+ [cytoplasm] + potassium [cytoplasm]. cadmium transport out via antiport, reversible, periplasmatic, no gene assigned.
- Cadmium [extracellular] <-> Cadmium [periplasm]. Cadmium diffusion extracellular to periplasm, no gene assigned.
- potassium [periplasm] <-> potassium [cytoplasm]. potassium transport via uniport reversible (facilitated diffusion), periplasmatic, no gene assigned.
- H+ [periplasm] + potassium [cytoplasm] -> H+ [cytoplasm] + potassium [periplasm]. potassium proton antiporter irreversible, periplasmatic, no gene assigned.
- potassium [extracellular] <-> potassium [periplasm]. potassium diffusion extracellular to periplasm, no gene assigned.
- H+ [periplasm] + potassium [periplasm] + Zinc [cytoplasm] <-> H+ [cytoplasm] + potassium [cytoplasm] + Zinc [periplasm]. ZN2t4, periplasmatic, no gene assigned.
- Zinc [extracellular] <-> Zinc [periplasm]. Zinc diffusion extracellular to periplasm, no gene assigned.
- ATP [cytoplasm] + H2O [cytoplasm] + Zinc [periplasm] -> ADP [cytoplasm] + H+ [cytoplasm] + phosphate [cytoplasm] + Zinc [cytoplasm]. zinc transport via ABC system, periplasmatic (EC 3.6.3.5), no gene assigned.
- L-cysteinylglycine [extracellular] <-> L-cysteinylglycine [periplasm]. L-cysteinylglycine diffusion extracellular to periplasm, no gene assigned.
- ATP [cytoplasm] + L-cysteinylglycine [periplasm] + H2O [cytoplasm] -> ADP [cytoplasm] + L-cysteinylglycine [cytoplasm] + H+ [cytoplasm] + phosphate [cytoplasm]. L-cysteinylglycine transport via ABC system, periplasmatic, no gene assigned.
- Chloramphenicol [extracellular] <-> Chloramphenicol [periplasm]. Chloramphenicol diffusion extracellular to periplasm, no gene assigned.
- Chloramphenicol [periplasm] <-> Chloramphenicol [cytoplasm]. Chloramphenicol transport, reversible, hypothetical reaction, periplasmatic, no gene assigned.
- Cholate [extracellular] <-> Cholate [periplasm]. Cholate diffusion extracellular to periplasm, no gene assigned.
- Choline [extracellular] <-> Choline [periplasm]. Choline diffusion extracellular to periplasm, no gene assigned.
- Choline [periplasm] + H+ [periplasm] <-> Choline [cytoplasm] + H+ [cytoplasm]. choline transport via proton symport, reversible, periplasmatic, no gene assigned.
- Citrate [extracellular] <-> Citrate [periplasm]. Citrate diffusion extracellular to periplasm, no gene assigned.
- Citrate [periplasm] + H+ [periplasm] -> Citrate [cytoplasm] + H+ [cytoplasm]. citrate transport in via proton symport, periplasmatic, no gene assigned.
- Chloride [extracellular] <-> Chloride [periplasm]. Chloride diffusion extracellular to periplasm, no gene assigned.
- Chloride [periplasm] <-> Chloride [cytoplasm]. Major Facilitator(MFS) TCDB:2.A.1.14.6, periplasmatic, no gene assigned.
- CO2 [extracellular] <-> CO2 [periplasm]. carbon dioxide diffusion extracellular to periplasm, no gene assigned.
- CO2 [periplasm] <-> CO2 [cytoplasm]. CO2 Transporter via Diffusion, periplasmatic, no gene assigned.
- Co2+ [extracellular] <-> Co2+ [periplasm]. Co2+ diffusion extracellular to periplasm, no gene assigned.
- Co2+ [cytoplasm] <-> Co2+ [periplasm]. cobalt transport in/out via permease (no H+), periplasmatic, no gene assigned.
- cytosine [extracellular] <-> cytosine [periplasm]. cytosine diffusion extracellular to periplasm, no gene assigned.
- cytosine [periplasm] + H+ [periplasm] -> cytosine [cytoplasm] + H+ [cytoplasm]. cytosine transport in via proton symport, periplasmatic, no gene assigned.
- Cu2+ [extracellular] <-> Cu2+ [periplasm]. Cu2+ diffusion extracellular to periplasm, no gene assigned.
- ATP [cytoplasm] + Cu2+ [periplasm] + H2O [cytoplasm] -> ADP [cytoplasm] + Cu2+ [cytoplasm] + H+ [cytoplasm] + phosphate [cytoplasm]. Copper transport via ABC system, periplasmatic, no gene assigned.
- ATP [cytoplasm] + Cu2+ [cytoplasm] + H2O [cytoplasm] -> ADP [cytoplasm] + Cu2+ [periplasm] + H+ [cytoplasm] + phosphate [cytoplasm]. Copper export via ATPase, periplasmatic, no gene assigned.
- Clonazepam [extracellular] <-> Clonazepam [periplasm]. Clonazepam diffusion extracellular to periplasm, no gene assigned.
- Clonazepam [periplasm] <-> Clonazepam [cytoplasm]. Clonazepam transport, reversible, hypothetical reaction, periplasmatic, no gene assigned.
- deoxycholic acid [extracellular] <-> deoxycholic acid [periplasm]. deoxycholic acid diffusion extracellular to periplasm, no gene assigned.
- glycochenodeoxycholate [extracellular] <-> glycochenodeoxycholate [periplasm]. glycochenodeoxycholate diffusion extracellular to periplasm, no gene assigned.
- 5,6-Dihydro-5-fluorouracil [extracellular] <-> 5,6-Dihydro-5-fluorouracil [periplasm]. 5,6-Dihydro-5-fluorouracil diffusion extracellular to periplasm, no gene assigned.
- 5,6-Dihydro-5-fluorouracil [periplasm] <-> 5,6-Dihydro-5-fluorouracil [cytoplasm]. 5,6-Dihydro 5-Fluoro Uracil Transport via Faciliated Diffusion, periplasmatic, no gene assigned.
- 1,4-Dihydroxy-2-naphthoyl-CoA [extracellular] <-> 1,4-Dihydroxy-2-naphthoyl-CoA [periplasm]. 1,4-Dihydroxy-2-naphthoyl-CoA diffusion extracellular to periplasm, no gene assigned.
- 1,4-Dihydroxy-2-naphthoyl-CoA [periplasm] <-> 1,4-Dihydroxy-2-naphthoyl-CoA [cytoplasm]. Transport of 1,4-Dihydroxy-2-naphthoyl-CoA, hypothetical reaction, periplasmatic, no gene assigned.
- 2-deoxy-D-ribose [extracellular] <-> 2-deoxy-D-ribose [periplasm]. 2-deoxy-D-ribose diffusion extracellular to periplasm, no gene assigned.
- ATP [cytoplasm] + 2-deoxy-D-ribose [periplasm] + H2O [cytoplasm] -> ADP [cytoplasm] + 2-deoxy-D-ribose [cytoplasm] + H+ [cytoplasm] + phosphate [cytoplasm]. Deoxyribose transport via ABC system, periplasmatic, no gene assigned.
- Ethanolamine [extracellular] <-> Ethanolamine [periplasm]. etha[c] diffusion extracellular to periplasm, no gene assigned.
- Ethanolamine [periplasm] + H+ [periplasm] -> Ethanolamine [cytoplasm] + H+ [cytoplasm]. Ethanolamine transport in via proton symport, periplasmatic, no gene assigned.
- ethanesulfonate [extracellular] <-> ethanesulfonate [periplasm]. ethanesulfonate diffusion extracellular to periplasm, no gene assigned.
- ATP [cytoplasm] + ethanesulfonate [periplasm] + H2O [cytoplasm] -> ADP [cytoplasm] + ethanesulfonate [cytoplasm] + H+ [cytoplasm] + phosphate [cytoplasm]. ethanesulfonate transport via ABC system, periplasmatic, no gene assigned.
- Ethanol [extracellular] <-> Ethanol [periplasm]. ethanol diffusion extracellular to periplasm, no gene assigned.
- Ethanol [periplasm] + H+ [periplasm] <-> Ethanol [cytoplasm] + H+ [cytoplasm]. ethanol reversible transport via proton symport, periplasmatic, no gene assigned.
- formaldehyde [extracellular] <-> formaldehyde [periplasm]. formaldehyde diffusion extracellular to periplasm, no gene assigned.
- formaldehyde [periplasm] <-> formaldehyde [cytoplasm]. Free Diffusion, periplasmatic, no gene assigned.
- 5-Fluorocytosine [extracellular] <-> 5-Fluorocytosine [periplasm]. 5-Fluorocytosine diffusion extracellular to periplasm, no gene assigned.
- 5-Fluorocytosine [periplasm] <-> 5-Fluorocytosine [cytoplasm]. 5-fluorocytosine transport via Faciliated Diffusion, periplasmatic, no gene assigned.
- Fe2+ [extracellular] <-> Fe2+ [periplasm]. Fe2+ diffusion extracellular to periplasm, no gene assigned.
- ATP [cytoplasm] + Fe2+ [periplasm] + H2O [cytoplasm] -> ADP [cytoplasm] + Fe2+ [cytoplasm] + H+ [cytoplasm] + phosphate [cytoplasm]. iron (II) transport via ABC system, periplasmatic, no gene assigned.
- Fe3+ [extracellular] <-> Fe3+ [periplasm]. Fe3+ diffusion extracellular to periplasm, no gene assigned.
- ATP [cytoplasm] + Fe3+ [periplasm] + H2O [cytoplasm] -> ADP [cytoplasm] + Fe3+ [cytoplasm] + H+ [cytoplasm] + phosphate [cytoplasm]. iron (III) transport via ABC system, periplasmatic (EC 3.6.3.30), no gene assigned.
- D-Fructose [extracellular] <-> D-Fructose [periplasm]. D-Fructose diffusion extracellular to periplasm, no gene assigned.
- D-Fructose [periplasm] + Phosphoenolpyruvate [cytoplasm] -> D-Fructose 1-phosphate [cytoplasm] + Pyruvate [cytoplasm]. D-fructose transport via PEP:Pyr PTS, periplasmatic, no gene assigned.
- Fumarate [extracellular] <-> Fumarate [periplasm]. Fumarate diffusion extracellular to periplasm, no gene assigned.
- Fumarate [periplasm] + 2 H+ [periplasm] -> Fumarate [cytoplasm] + 2 H+ [cytoplasm]. Fumarate transport via proton symport (2 H), periplasmatic, no gene assigned.
- Fumarate [periplasm] + H+ [periplasm] <-> Fumarate [cytoplasm] + H+ [cytoplasm]. fumarate reversible transport via symport, periplasmatic, no gene assigned.
- galactitol [extracellular] <-> galactitol [periplasm]. galactitol diffusion extracellular to periplasm, no gene assigned.
- galactitol [periplasm] + Phosphoenolpyruvate [cytoplasm] -> Galactitol 1-phosphate [cytoplasm] + Pyruvate [cytoplasm]. Galactitol transport via PEP:Pyr PTS, periplasmatic, no gene assigned.
- D-Glucosamine [extracellular] <-> D-Glucosamine [periplasm]. D-Glucosamine diffusion extracellular to periplasm, no gene assigned.
- D-Glucosamine [periplasm] + Phosphoenolpyruvate [cytoplasm] -> D-Glucosamine 6-phosphate [cytoplasm] + Pyruvate [cytoplasm]. D-glucosamine transport via PEP:Pyr PTS, periplasmatic, no gene assigned.
- glycocholate [extracellular] <-> glycocholate [periplasm]. Glycocholate diffusion extracellular to periplasm, no gene assigned.
- D-gluconate [extracellular] <-> D-gluconate [periplasm]. D-gluconate diffusion extracellular to periplasm, no gene assigned.
- D-gluconate [periplasm] + H+ [periplasm] <-> D-gluconate [cytoplasm] + H+ [cytoplasm]. D-gluconate transport via proton symport, reversible, periplasmatic, no gene assigned.
- D-glucose [extracellular] <-> D-glucose [periplasm]. D-glucose diffusion extracellular to periplasm, no gene assigned.
- D-glucose [periplasm] + Phosphoenolpyruvate [cytoplasm] -> D-Glucose 6-phosphate [cytoplasm] + Pyruvate [cytoplasm]. D-glucose transport via PEP:Pyr PTS, periplasmatic, no gene assigned.
- L-glutamate [extracellular] <-> L-glutamate [periplasm]. L-glutamate diffusion extracellular to periplasm, no gene assigned.
- ATP [cytoplasm] + L-glutamate [periplasm] + H2O [cytoplasm] -> ADP [cytoplasm] + L-glutamate [cytoplasm] + H+ [cytoplasm] + phosphate [cytoplasm]. L-glutamate transport via ABC system, periplasmatic (EC 3.6.3.21), no gene assigned.
- L-glutamate [periplasm] + H+ [periplasm] <-> L-glutamate [cytoplasm] + H+ [cytoplasm]. L-glutamate transport via proton symport, reversible, periplasmatic, no gene assigned.
- L-glutamate [periplasm] + Sodium [periplasm] -> L-glutamate [cytoplasm] + Sodium [cytoplasm]. Major Facilitator (Mfs) Tcdb:2.A.18.6.3, periplasmatic, no gene assigned.
- Glycyl-L-asparagine [extracellular] <-> Glycyl-L-asparagine [periplasm]. Glycyl-L-asparagine diffusion extracellular to periplasm, no gene assigned.
- ATP [cytoplasm] + Glycyl-L-asparagine [periplasm] + H2O [cytoplasm] -> ADP [cytoplasm] + Glycyl-L-asparagine [cytoplasm] + H+ [cytoplasm] + phosphate [cytoplasm]. Glycyl-L-asparagine transport via ABC system, periplasmatic, no gene assigned.
- Glycyl-L-aspartate [extracellular] <-> Glycyl-L-aspartate [periplasm]. Glycyl-L-aspartate diffusion extracellular to periplasm, no gene assigned.
- ATP [cytoplasm] + Glycyl-L-aspartate [periplasm] + H2O [cytoplasm] -> ADP [cytoplasm] + Glycyl-L-aspartate [cytoplasm] + H+ [cytoplasm] + phosphate [cytoplasm]. Glycyl-L-aspartate transport via ABC system, periplasmatic, no gene assigned.
- glycine betaine [extracellular] <-> glycine betaine [periplasm]. glycine betaine diffusion extracellular to periplasm, no gene assigned.
- ATP [cytoplasm] + glycine betaine [periplasm] + H2O [cytoplasm] -> ADP [cytoplasm] + glycine betaine [cytoplasm] + H+ [cytoplasm] + phosphate [cytoplasm]. Glycine betaine transport via ABC system, periplasmatic, no gene assigned.
- Glycerol 3-phosphate [extracellular] <-> Glycerol 3-phosphate [periplasm]. Glycerol 3-phosphate diffusion extracellular to periplasm, no gene assigned.
- Glycerol 3-phosphate [periplasm] + H+ [periplasm] -> Glycerol 3-phosphate [cytoplasm] + H+ [cytoplasm]. glycerol-3-phosphate transport in via proton symport irreversible, periplasmatic, no gene assigned.
- Gly-Cys [extracellular] <-> Gly-Cys [periplasm]. Gly-Cys diffusion extracellular to periplasm, no gene assigned.
- ATP [cytoplasm] + Gly-Cys [periplasm] + H2O [cytoplasm] -> ADP [cytoplasm] + Gly-Cys [cytoplasm] + H+ [cytoplasm] + phosphate [cytoplasm]. Gly-Cys ABC transporter, periplasmatic, no gene assigned.
- Glycerol [extracellular] <-> Glycerol [periplasm]. Glycerol diffusion extracellular to periplasm, no gene assigned.
- Glycerol [cytoplasm] <-> Glycerol [periplasm]. Glycerol Transport via Channel, periplasmatic, no gene assigned.
- Glycyl-L-glutamine [extracellular] <-> Glycyl-L-glutamine [periplasm]. Glycyl-L-glutamine diffusion extracellular to periplasm, no gene assigned.
- ATP [cytoplasm] + Glycyl-L-glutamine [periplasm] + H2O [cytoplasm] -> ADP [cytoplasm] + Glycyl-L-glutamine [cytoplasm] + H+ [cytoplasm] + phosphate [cytoplasm]. Glycyl-L-glutamine transport via ABC system, periplasmatic, no gene assigned.
- Glycyl-L-glutamate [extracellular] <-> Glycyl-L-glutamate [periplasm]. Glycyl-L-glutamate diffusion extracellular to periplasm, no gene assigned.
- ATP [cytoplasm] + Glycyl-L-glutamate [periplasm] + H2O [cytoplasm] -> ADP [cytoplasm] + Glycyl-L-glutamate [cytoplasm] + H+ [cytoplasm] + phosphate [cytoplasm]. Glycyl-L-glutamate transport via ABC system, periplasmatic, no gene assigned.
- Glycylleucine [extracellular] <-> Glycylleucine [periplasm]. Glycylleucine diffusion extracellular to periplasm, no gene assigned.
- Glycylleucine [periplasm] + H+ [periplasm] -> Glycylleucine [cytoplasm] + H+ [cytoplasm]. Transport of Glycylleucine by the Apical Pept1 Amino Acid Transporters, periplasmatic, no gene assigned.
- Glycyl-L-methionine [extracellular] <-> Glycyl-L-methionine [periplasm]. Glycyl-L-methionine diffusion extracellular to periplasm, no gene assigned.
- ATP [cytoplasm] + Glycyl-L-methionine [periplasm] + H2O [cytoplasm] -> ADP [cytoplasm] + Glycyl-L-methionine [cytoplasm] + H+ [cytoplasm] + phosphate [cytoplasm]. Glycyl-L-methionine transport via ABC system, periplasmatic, no gene assigned.
- Glycylphenylalanine [extracellular] <-> Glycylphenylalanine [periplasm]. Glycylphenylalanine diffusion extracellular to periplasm, no gene assigned.